Organism: Mus musculus
Category: Metabolic
Propagated by homology from PW043971

## Description
A triglyceride (TG, triacylglycerol, TAG, or triacylglyceride) is an ester derived from glycerol and three fatty acids. Triglycerides are the main constituents of body fat in humans and other animals, as well as vegetable fat. They are also present in the blood to enable the bidirectional transference of adipose fat and blood glucose from the liver, and are a major component of human skin oils. (Wikipedia) De novo biosynthesis of triglycerides is also known as the phosphatidic acid pathway, and it is mainly associated with the liver and adipose tissue. All membrane-localized enzymes are coloured dark green in the image. First, dihydroxyacetone phosphate (or glycerone phosphate) from glycolysis is used by the cytosolic enzyme glycerol-3-phosphate dehydrogenase [NAD(+)] to synthesize sn-glycerol 3-phosphate. Second, the mitochondrial outer membrane enzyme glycerol-3-phosphate acyltransferase esterifies an acyl-group to the sn-1 position of sn-glycerol 3-phosphate to form 1-acyl-sn-glycerol 3-phosphate (lysophosphatidic acid or LPA). The next three steps are localized to the endoplasmic reticulum membrane. The enzyme 1-acyl-sn-glycerol-3-phosphate acyltransferase converts LPA into phosphatidic acid (1,2-diacyl-sn-glycerol 3-phosphate) by esterifying an acyl-group to the sn-2 position of the glycerol backbone. Next, magnesium-dependent phosphatidate phosphatase catalyzes the conversion of phosphatidic acid into diacylglycerol. Last, the enzyme diacylglycerol O-acyltransferase synthesizes triacylglycerol from diacylglycerol and a fatty acyl-CoA.

## Proteins
Glycerol-3-phosphate dehydrogenase [NAD(+)], cytoplasmic (Gpd1, P13707)

## Metabolites
Coenzyme A; DG(i-24:0/i-15:0/0:0); Dihydroxyacetone phosphate; Glycerol 3-phosphate; Hydrogen Ion; Isopentadecanoyl-CoA; Isotetracosanoyl-CoA; LysoPA(i-24:0/0:0); NAD; NADH; PA(i-24:0/i-15:0); Phosphate; Stearoyl-CoA; TG(i-24:0/i-15:0/18:0); Water

## Reactions among these elements
1. Dihydroxyacetone phosphate + NADH => Glycerol 3-phosphate + NAD; enzyme: Glycerol-3-phosphate dehydrogenase [NAD(+)], cytoplasmic (Gpd1)
2. Isotetracosanoyl-CoA + Glycerol 3-phosphate => Coenzyme A + LysoPA(i-24:0/0:0); enzyme: Glycerol-3-phosphate acyltransferase (Gpam)
3. LysoPA(i-24:0/0:0) + Isopentadecanoyl-CoA => Coenzyme A + PA(i-24:0/i-15:0); enzyme: 1-Acyl-sn-glycerol-3-phosphate acyltransferase (Agpat2)
4. PA(i-24:0/i-15:0) + Water => DG(i-24:0/i-15:0/0:0) + Phosphate; enzyme: Phosphatidate phosphatase (Lpin1)
5. DG(i-24:0/i-15:0/0:0) + Stearoyl-CoA => TG(i-24:0/i-15:0/18:0) + Coenzyme A; enzyme: Diacylglycerol O-acyltransferase

Pathway: De Novo Triacylglycerol Biosynthesis TG(i-24:0/i-15:0/18:0) (PW151570)